Pathway: Nucleotide excision repair - Candidatus Moranella endobia PCVAL
KEGG pathway meo03420
Organism: Candidatus Moranella endobia PCVAL (Prokaryotes > Bacteria > Enterobacteria > Moranella)
Genes are placed on KEGG's reference pathway by orthology. The organism may not use every step.
Only part of this genome's gene assignments is listed here.
Class: Genetic Information Processing > Replication and repair

Genes:
  ligA (MPC_482): DNA ligase (NAD+) [K01972; EC 6.5.1.2]
  polA (MPC_032): DNA polymerase I [K02335; EC 2.7.7.7]
  uvrD (MPC_335): ATP-dependent DNA helicase UvrD/PcrA/SRS2 [K03657; EC 5.6.2.4]
